D-Glutamine and D-glutamate metabolism in an organism or community that the file does not name
Subsystem of Burkholderia_SEED_model (YongNie-PKU/GSMM-models), a genome-scale metabolic model of an organism or community that the file does not name. It holds 4 reactions and 4 genes.
The model file names no subsystems; reactions are grouped by the subsystem or pathway that their identifiers have in BiGG, VMH, KEGG or MetaCyc, so a group may be only a fragment of its pathway.

- L-Glutamate ⇌ D-Glutamate in the cytosol_0. glutamate racemase (EC 5.1.1.3), encoded by ABE29841.1 or ABE28627.1.
- D-Glutamate ⇌ H2O + 5-Oxo-D-proline in the cytosol_0. D glutamate hydro lyase cyclizing 5 oxo D proline forming (EC 4.2.1.48), encoded by ABE31970.1 or ABE32884.1.
- D-Glutamate + UDP-N-acetylmuramoyl-L-alanine + ATP → ADP + Phosphate + H+ + UDP-N-acetylmuramoyl-L-alanyl-D-glutamate in the cytosol_0. UDP-N-acetylmuramoyl-L-alanine:D-glutamate ligase(ADP-forming) (EC 6.3.2.9), encoded by unknown gene.
- UDP-MurNAc + L-Alanine + ATP → Phosphate + ADP + UDP-N-acetylmuramoyl-L-alanine + H+ in the cytosol_0. UDP-N-acetylmuramate:L-alanine ligase (ADP-forming) (EC 6.3.2.8), encoded by unknown gene.

Genes: ABE31970.1, ABE32884.1, ABE29841.1, ABE28627.1